One subsystem of Phycisphaera-mikurensis (paromita98/RECONSTRUCTION-OF-GENOME-SCALE-METABOLIC-MODEL), a genome-scale metabolic model of Phycisphaera mikurensis: 17 reactions and 1 gene.

- ATP + 2'-Deoxy-5-hydroxymethylcytidine-5'-diphosphate <=> ADP + 2'-Deoxy-5-hydroxymethylcytidine-5'-triphosphate in the cytosol. ATP:2'-deoxy-5-hydroxymethylcytidine-5'-diphosphate phosphotransferase (EC 2.7.4.6), no gene assigned.
- ATP + UDP <=> ADP + UTP in the cytosol. ATP:UDP phosphotransferase (EC 2.7.4.6), no gene assigned.
- ATP + GDP <=> ADP + GTP in the cytosol. ATP:GDP phosphotransferase (EC 2.7.4.6), no gene assigned.
- ATP + NDP <=> ADP + NTP in the cytosol. ATP:nucleoside-diphosphate phosphotransferase (EC 2.7.4.6), no gene assigned.
- ATP + CDP <=> ADP + CTP in the cytosol. ATP:CDP phosphotransferase (EC 2.7.4.6), no gene assigned.
- ATP + IDP <=> ADP + ITP in the cytosol. ATP:IDP phosphotransferase (EC 2.7.4.6), no gene assigned.
- ATP + dTDP <=> ADP + TTP in the cytosol. ATP:dTDP phosphotransferase (EC 2.7.4.6), no gene assigned.
- ATP + dIDP <=> ADP + dITP in the cytosol. ATP:dIDP phosphotransferase (EC 2.7.4.6), no gene assigned.
- ATP + dADP <=> ADP + dATP in the cytosol. ATP:dADP phosphotransferase (EC 2.7.4.6), no gene assigned.
- ATP + dGDP <=> ADP + dGTP in the cytosol. ATP:dGDP phosphotransferase (EC 2.7.4.6), no gene assigned.
- ATP + dCDP <=> ADP + dCTP in the cytosol. ATP:dCDP phosphotransferase (EC 2.7.4.6), no gene assigned.
- ATP + dUDP <=> ADP + dUTP in the cytosol. ATP:dUDP phosphotransferase (EC 2.7.4.6), no gene assigned.
- ADP + trdrd => H2O + dADP + trdox in the cytosol. 2'-Deoxyadenosine 5'-diphosphate:oxidized-thioredoxin 2'-oxidoreductase (EC 1.17.4.1), encoded by NC_017080_1_319668_323168.
- H2O + trdox + 2'-Deoxyribonucleoside diphosphate <=> trdrd + Ribonucleoside diphosphate in the cytosol. 2'-Deoxyribonucleoside diphosphate:oxidized-thioredoxin 2'-oxidoreductase (EC 1.17.4.1), encoded by NC_017080_1_319668_323168.
- GDP + trdrd => H2O + dGDP + trdox in the cytosol. 2'-Deoxyguanosine 5'-diphosphate:oxidized-thioredoxin 2'-oxidoreductase (EC 1.17.4.1), encoded by NC_017080_1_319668_323168.
- UDP + trdrd => H2O + dUDP + trdox in the cytosol. 2'-Deoxyuridine 5'-diphosphate:oxidized-thioredoxin 2'-oxidoreductase (EC 1.17.4.1), encoded by NC_017080_1_319668_323168.
- CDP + trdrd => H2O + dCDP + trdox in the cytosol. 2'-Deoxycytidine diphosphate:oxidized-thioredoxin 2'-oxidoreductase (EC 1.17.4.1), encoded by NC_017080_1_319668_323168.

Subsystem: guanosine deoxyribonucleotides de novo biosynthesis II